One subsystem of KBase model GCF_000013285.1, a genome-scale metabolic model of Clostridium perfringens ATCC 13124: 6 reactions and 6 genes.
The model file names no subsystems; reactions are grouped by the subsystem or pathway that their identifiers have in BiGG, VMH, KEGG or MetaCyc, so a group may be only a fragment of its pathway.

reaction | equation | compartment | EC | gene rule | PMID
(3R)-3-Hydroxybutanoyl-CoA hydro-lyase | (R)-3-Hydroxybutanoyl-CoA <-> H2O + Crotonyl-CoA | cytosol | 4.2.1.55 | CPF_RS00495 and CPF_RS12625 | -
(R)-Glycerate:NAD+ oxidoreductase | NAD + Glycerate <-> NADH + H+ + Tartronate semialdehyde | cytosol | 1.1.1.60 | CPF_RS01915 | -
(R)-Glycerate:NADP+ oxidoreductase | NADP + Glycerate <-> NADPH + H+ + Tartronate semialdehyde | cytosol | 1.1.1.60 | CPF_RS01915 | -
4-hydroxy-2-oxoglutarate glyoxylate-lyase (pyruvate-forming) | 4-Hydroxy-2-oxoglutarate <-> Pyruvate + Glyoxalate | cytosol | 4.1.3.16, 4.1.3.42 | CPF_RS01995 | -
aldehyde dehydrogenase (glyoxylate, NAD) | H2O + NAD + Glyoxalate <-> NADH + 2 H+ + Oxalate | cytosol | - | CPF_RS12740 | -
Formate:NAD+ oxidoreductase | NAD + Formate -> NADH + CO2 | cytosol | 1.17.1.9, 1.2.1.2 | CPF_RS08735 | -

Genes: CPF_RS00495, CPF_RS12625, CPF_RS01915, CPF_RS12740, CPF_RS01995, CPF_RS08735

Subsystem: Glyoxylate and dicarboxylate metabolism